Pentose phosphate pathway in Clostridioides difficile R20291
Subsystem of 645463.57 (emmamglass/PATHGENN), a genome-scale metabolic model of Clostridioides difficile R20291. It holds 16 reactions and 33 genes.
The model file names no subsystems; reactions are grouped by the subsystem or pathway that their identifiers have in BiGG, VMH, KEGG or MetaCyc, so a group may be only a fragment of its pathway.
Gene identifiers with a prefix, such as cdc:CD196_3441, appear to be sequence matches in KEGG and can belong to other species.

1. 2-Dehydro-3-Deoxy-D-Gluconate-6-Phosphate D-Glyceraldehyde-3-Phosphate-Lyase (rxn03884_c), EC 4.1.2.-, 4.1.2.14
   2-Keto-3-deoxy-6-phosphogluconate <-> Glyceraldehyde3-phosphate + Pyruvate  (cytosol)
   Genes: cdc:CD196_3441 or str:Sterm_0677

2. Transaldolase (rxn33318_c), EC 2.2.1.2
   Sedoheptulose7-phosphate + Glyceraldehyde3-phosphate <-> D-fructose-6-phosphate + D-Erythrose4-phosphate  (cytosol)
   Genes: jeh:EJN90_09355 or cdc:CD196_2172 or pbq:C3V37_00130

3. D-Fructose 6-phosphate:D-glyceraldehyde-3-phosphate glycolaldehyde transferase (rxn27536_c), EC 2.2.1.1
   D-Xylulose5-phosphate + D-Erythrose4-phosphate <-> Glyceraldehyde3-phosphate + 6-O-phosphonato-beta-D-fructofuranose  (cytosol)
   Genes: cdf:CD630_23210 or cdf:CD630_23220 or cdf:CD630_34590 or cdf:CD630_34600 or rfa:A3L23_04943 or apv:Apar_0129

4. Transketolase (rxn34273_c), EC 2.2.1.1
   alpha-D-Ribose 5-phosphate + D-Xylulose5-phosphate <-> Glyceraldehyde3-phosphate + Sedoheptulose7-phosphate  (cytosol)
   Genes: cdf:CD630_23210 or cdf:CD630_23220 or cdf:CD630_34590 or cdf:CD630_34600 or rfa:A3L23_04943 or apv:Apar_0129

5. 2-Deoxy-D-Ribose-5-Phosphate Acetaldehyde-Lyase (D-Glyceraldehyde-3-Phosphate-Forming) (rxn00784_c), EC 4.1.2.4
   deoxyribose-5-phosphate <-> Acetaldehyde + Glyceraldehyde3-phosphate  (cytosol)
   Genes: cdf:CD630_15020

6. D-Arabino-Hex-3-Ulose-6-Phosphate Isomerase (rxn16622_c), EC 5.3.1.27
   D-arabino-6-Phospho-hex-3-ulose <-> 6-O-phosphonato-beta-D-fructofuranose  (cytosol)
   Genes: metz:METMT2_0695 or mfv:Mfer_1158 or ast:Asulf_00165

7. ATP:(R)-glycerate 2-phosphotransferase (rxn27876_c), EC 2.7.1.-, 2.7.1.165, 2.7.1.31
   Glycerate + ATP <-> 2-Phospho-D-glycerate + ADP + H+  (cytosol)
   Genes: cdc:CD196_2876 or caer:CSV91_07250

8. Ribokinase (rxn33469_c), EC 2.7.1.15
   ATP + D-Ribose <-> ADP + H+ + ribose-5-phosphate  (cytosol)
   Genes: cdc:CD196_0315 or mbj:KQ51_01759 or pvl:AOB99_08105

9. 5-phosphoribose isomerase (rxn38284_c), EC 5.3.1.6
   ribose-5-phosphate <-> D-Ribulose5-phosphate  (cytosol)
   Genes: hor:Hore_17930 or cdf:CD630_34800 or cdf:CD630_23200

10. Erythrose-4-Phosphate Epimerase (rxn28146_c), EC 5.1.3.1
   D-Ribulose5-phosphate <-> D-Xylulose5-phosphate  (cytosol)
   Genes: cdf:CD630_23190 or cdf:CD630_25750 or ciu:G4D55_19145

11. Phosphogluconate Dehydrogenase (Decarboxylating) (rxn38009_c), EC 1.1.1.351, 1.1.1.44
   6-Phospho-D-gluconate + NADP <-> NADPH + CO2 + D-Ribulose5-phosphate  (cytosol)
   Genes: mkr:MKOR_00050

12. 5-phosphoribose pyrophosphorylase (rxn38273_c), EC 2.7.6.1
   ATP + ribose-5-phosphate <-> AMP + H+ + PRPP  (cytosol)
   Genes: cdf:CD630_35140

13. Phosphoglucomutase (rxn34262_c), EC 5.4.2.2, 5.4.2.7
   Ribose 1-phosphate <-> alpha-D-Ribose 5-phosphate  (cytosol)
   Genes: cdc:CD196_2621 or cdc:CD196_1499 or cdc:CD196_1083 or salx:SALLE_v1c03860

14. 2-Deoxy-D-ribose 1-phosphate 1,5-phosphomutase (rxn01986_c), EC 5.4.2.7
   deoxyribose-1-phosphate <-> deoxyribose-5-phosphate  (cytosol)
   Genes: cdc:CD196_1083

15. Deoxyribokinase (rxn01987_c), EC 2.7.1.15
   deoxyribose-5-phosphate + ADP + H+ <-> Thyminose + ATP  (cytosol)
   Genes: cdc:CD196_0315 or mbj:KQ51_01759 or pvl:AOB99_08105

16. ATP:2-dehydro-3-deoxy-D-gluconate 6-phosphotransferase (rxn15220_c), EC 2.7.1.45
   ATP + 2-keto-3-deoxygluconate <-> 2-Dehydro-3-deoxy-D-galactonate 6-phosphate + ADP + H+  (cytosol)
   Genes: cdc:CD196_3453

Genes: cdc:CD196_3441, str:Sterm_0677, cdc:CD196_2876, caer:CSV91_07250, hor:Hore_17930, cdf:CD630_34800, cdf:CD630_23200, metz:METMT2_0695, mfv:Mfer_1158, ast:Asulf_00165, jeh:EJN90_09355, cdc:CD196_2172, pbq:C3V37_00130, cdf:CD630_23190, cdf:CD630_25750, ciu:G4D55_19145, cdf:CD630_23210, cdf:CD630_23220, cdf:CD630_34590, cdf:CD630_34600, rfa:A3L23_04943, apv:Apar_0129, cdc:CD196_0315, mbj:KQ51_01759, pvl:AOB99_08105, mkr:MKOR_00050, cdc:CD196_2621, cdc:CD196_1499, cdc:CD196_1083, salx:SALLE_v1c03860, cdf:CD630_15020, cdf:CD630_35140, cdc:CD196_3453